One subsystem of GintestinalisAssemblageBGS (maureencarey/paradigm), a genome-scale metabolic model of an organism or community that the file does not name: 32 reactions and 24 genes.
The model file names no subsystems; reactions are grouped by the subsystem or pathway that their identifiers have in BiGG, VMH, KEGG or MetaCyc, so a group may be only a fragment of its pathway.

reaction | equation | compartment | EC | gene rule | PMID
Phenylpropanoate Dioxygenase | H+ + NADH + O2 + Phenylpropanoate => Cis-3-(3-carboxyethyl)-3,5-cyclohexadiene-1,2-diol + NAD+ | cytosol | 1.14.12.19 | GL50581_2357-t26_1-p1 | -
Ribokinase | ATP + D-Ribose => ADP + H+ + Alpha-D-Ribose 5-phosphate | cytosol | 2.7.1.15 | GL50581_4335-t26_1-p1 | -
Deoxyribokinase | ATP + Deoxyribose => 2-Deoxy-D-ribose 5-phosphate + ADP + H+ | cytosol | 2.7.1.15 | GL50581_4335-t26_1-p1 | -
Deoxyribose-phosphate aldolase | 2-Deoxy-D-ribose 5-phosphate => Acetaldehyde + Glyceraldehyde 3-phosphate | cytosol | 4.1.2.4 | GL50581_937-t26_1-p1 | -
Alcohol dehydrogenase (methanol) | Methanol + NAD+ => Formaldehyde + H+ + NADH | cytosol | 1.1.1.244 | GL50581_396-t26_1-p1 | -
L-fucose isomerase | D Arabinose => D-Ribulose | cytosol | 5.3.1.3 | GL50581_3833-t26_1-p1 | -
Dihydroxyacetone phosphotransferase | Dihydroxyacetone + Phosphoenolpyruvate => Dihydroxyacetone phosphate + Pyruvate | cytosol | 2.7.1.121 | GL50581_4299-t26_1-p1 | -
Tagatose-bisphosphate aldolase | D-Tagatose 1,6-biphosphate => Dihydroxyacetone phosphate + Glyceraldehyde 3-phosphate | cytosol | 4.1.2.40 | GL50581_4115-t26_1-p1 | -
Alcohol dehydrogenase (butanol) | Butanol + NAD+ => Butanal + H+ + NADH | cytosol | 1.1.1.- | GL50581_396-t26_1-p1 | -
Cinnamate dioxygenase | Trans-Cinnamate + H+ + NADH + O2 => Cis-3-(3-carboxyethenyl)-3,5-cyclohexadiene-1,2-diol + NAD+ | cytosol | 1.14.12.19 | GL50581_2357-t26_1-p1 | -
2,5-diketo-D-gluconate reductase | 2,5-diketo-D-gluconate + H+ + NADPH => 2-Dehydro-L-gulonate + NADP+ | cytosol | - | GL50581_4007-t26_1-p1 or GL50581_954-t26_1-p1 | -
Phosphoglycolate phosphatase | 2-Phosphoglycolate + H2O => Glycolate + Phosphate | cytosol | 3.1.3.18 | GL50581_1340-t26_1-p1 or GL50581_264-t26_1-p1 | -
UDPglucose 4-epimerase | UDPglucose => UDPgalactose | cytosol | 5.1.3.2 | GL50581_2384-t26_1-p1 | -
Alcohol dehydrogenase (glycerol) | D-Glyceraldehyde + H+ + NADH => Glycerol + NAD+ | cytosol | 1.1.1.72, 1.1.1.21 | (GL50581_2728-t26_1-p1 and GL50581_396-t26_1-p1) or GL50581_396-t26_1-p1 or GL50581_4007-t26_1-p1 | -
Glycerol kinase | ATP + Glycerol => ADP + Glycerol 3-phosphate + H+ | cytosol | 2.7.1.30 | GL50581_2319-t26_1-p1 | -
Allose 6-phosphate isomerase | D-Allose 6-phosphate => Allulose 6-phosphate | cytosol | 5.3.1.6 | GL50581_4078-t26_1-p1 | -
Amylomaltase (maltotriose) | Maltose + Maltotriose => D-Glucose + Maltotetraose | cytosol | 2.4.1.25 | GL50581_2148-t26_1-p1 | -
Amylomaltase (maltotetraose) | Maltose + Maltotetraose => D-Glucose + Maltopentaose | cytosol | 2.4.1.25 | GL50581_2148-t26_1-p1 | -
Maltodextrin phosphorylase (maltopentaose) | Maltopentaose + Phosphate => D-Glucose 1-phosphate + Maltotetraose | cytosol | 2.4.1.1 | GL50581_1415-t26_1-p1 | -
Phosphoglucomutase | D-Glucose 1-phosphate => D-Glucose 6-phosphate | cytosol | 5.4.2.5, 5.4.2.2, 5.4.2.8 | GL50581_3305-t26_1-p1 or GL50581_3413-t26_1-p1 or GL50581_3654-t26_1-p1 or GL50581_945-t26_1-p1 | -
Amylomaltase (maltopentaose) | Maltose + Maltopentaose => D-Glucose + Maltohexaose | cytosol | 2.4.1.25 | GL50581_2148-t26_1-p1 | -
Maltodextrin phosphorylase (maltohexaose) | Maltohexaose + Phosphate => D-Glucose 1-phosphate + Maltopentaose | cytosol | 2.4.1.1 | GL50581_1415-t26_1-p1 | -
Amylomaltase (maltohexaose) | Maltose + Maltohexaose => D-Glucose + Maltoheptaose | cytosol | 2.4.1.25 | GL50581_2148-t26_1-p1 | -
Maltodextrin phosphorylase (maltoheptaose) | Maltoheptaose + Phosphate => D-Glucose 1-phosphate + Maltohexaose | cytosol | 2.4.1.1 | GL50581_1415-t26_1-p1 | -
Lacaldehyde reductase (S-propane-1,2-diol forming) | H+ + L-Lactaldehyde + NADH => (S)-Propane-1,2-diol + NAD+ | cytosol | 1.1.1.77 | GL50581_2728-t26_1-p1 or GL50581_396-t26_1-p1 | -
Phosphomannomutase | D-Mannose 1-phosphate => D-Mannose 6-phosphate | cytosol | 5.4.2.8 | GL50581_3305-t26_1-p1 or GL50581_3654-t26_1-p1 | -
Phosphopentomutase | Alpha-D-Ribose 1-phosphate => Alpha-D-Ribose 5-phosphate | cytosol | 5.4.2.2, 5.4.2.7 | GL50581_3305-t26_1-p1 or GL50581_3654-t26_1-p1 | -
Glycogen synthase  UDPGlc | UDPglucose => Glycogen C6H10O5 + H+ + UDP | cytosol | - | GL50581_1905-t26_1-p1 | -
Glucan 1 4 alpha glucosidase | Glycogen C6H10O5 + H2O => D-Glucose | cytosol | - | GL50581_1561-t26_1-p1 | -
Glycogen  starch  synthase | H2O + UDPglucose => 1 4 alpha D Glucosyl n + H+ + UDP | cytosol | - | GL50581_1905-t26_1-p1 | -
1 4 alpha glucan branching enzyme | 1 4 alpha D Glucosyl n => Glycogen C6H10O5 + H2O | cytosol | - | GL50581_275-t26_1-p1 | -
Glycine transaminase | L-Glutamate + Glyoxylate => 2-Oxoglutarate + Glycine | cytosol | 2.6.1.4, 2.6.1.44 | - | -

Subsystem: Alternate Carbon Metabolism